Peptide metabolism in Klebsiella pneumoniae VAKPC254
Subsystem of AGORA2 Klebsiella pneumoniae VAKPC254, a genome-scale metabolic model of Klebsiella pneumoniae VAKPC254, version 2.01. It holds 18 reactions and 9 genes.
Reactions are grouped by the subsystem they have in other AGORA2 strains.

1. Hydrolysis of L-alanyl-L-aspartate (ALAASP1c), EC 3.4.11.23
   L-alanyl-L-aspartate + H2O <-> L-alanine + L-aspartate  (cytoplasm)
   Genes: HK37_RS12770 or HK37_RS05625 or WP_002904806.1 or HK37_RS24825 or HK37_RS23500 or HK37_RS23165 or HK37_RS11470 or HK37_RS10165 or WP_002913953.1 or HK37_RS11470

2. Hydrolysis of L-alanyl-L-glutamine (ALAGLN1c), EC 3.4.11.23
   L-alanyl-L-glutamine + H2O <-> L-alanine + L-glutamine  (cytoplasm)
   Genes: HK37_RS12770 or HK37_RS05625 or WP_002904806.1 or HK37_RS24825 or HK37_RS23500 or HK37_RS23165 or HK37_RS11470 or WP_002913953.1 or HK37_RS10165 or HK37_RS11470

3. Hydrolysis of L-alanyl-L-glutamate (ALAGLU1c), EC 3.4.11.23
   L-alanyl-L-glutamate + H2O <-> L-alanine + L-glutamate  (cytoplasm)
   Genes: HK37_RS12770 or HK37_RS05625 or WP_002904806.1 or HK37_RS24825 or HK37_RS23500 or HK37_RS23165 or HK37_RS11470 or WP_002913953.1 or HK37_RS10165 or HK37_RS11470

4. Hydrolysis of L-alanylglycine (ALAGLY1c), EC 3.4.11.23
   L-alanylglycine + H2O <-> L-alanine + Glycine  (cytoplasm)
   Genes: WP_002904806.1 or HK37_RS12770 or HK37_RS05625 or HK37_RS24825 or HK37_RS23500 or HK37_RS23165 or HK37_RS11470 or WP_002913953.1 or HK37_RS10165 or HK37_RS11470

5. Hydrolysis of L-alanyl-L-histidine (ALAHIS1c), EC 3.4.11.23
   L-alanyl-L-histidine + H2O <-> L-alanine + L-histidine  (cytoplasm)
   Genes: HK37_RS05625 or HK37_RS12770 or WP_002904806.1 or HK37_RS24825 or HK37_RS23500 or HK37_RS23165 or HK37_RS11470 or WP_002913953.1 or HK37_RS10165 or HK37_RS11470

6. Hydrolysis of L-alanyl-L-leucine (ALALEU1c), EC 3.4.11.23
   L-alanyl-L-leucine + H2O <-> L-alanine + L-leucine  (cytoplasm)
   Genes: WP_002904806.1 or HK37_RS05625 or HK37_RS12770 or HK37_RS24825 or HK37_RS23500 or HK37_RS23165 or HK37_RS11470 or HK37_RS10165 or WP_002913953.1 or HK37_RS11470

7. Hydrolysis of L-alanyl-L-threonine (ALATHR1c), EC 3.4.11.23
   L-alanyl-L-threonine + H2O <-> L-alanine + L-threonine  (cytoplasm)
   Genes: HK37_RS05625 or HK37_RS12770 or WP_002904806.1 or HK37_RS24825 or HK37_RS23500 or HK37_RS23165 or HK37_RS11470 or WP_002913953.1 or HK37_RS10165 or HK37_RS11470

8. Hydrolysis of L-methionyl-L-alanine (METALA1c), EC 3.4.11.23
   H2O + L-methionyl-L-alanine <-> L-alanine + L-methionine  (cytoplasm)
   Genes: WP_002904806.1 or HK37_RS05625 or HK37_RS12770 or HK37_RS24825 or HK37_RS23500 or HK37_RS23165 or HK37_RS11470 or HK37_RS10165 or WP_002913953.1 or HK37_RS11470

9. Hydrolysis of Glycyl-L-methionine (GLYMET1c), EC 3.4.11.23
   Glycyl-L-methionine + H2O <-> Glycine + L-methionine  (cytoplasm)
   Genes: HK37_RS12770 or HK37_RS05625 or WP_002904806.1 or HK37_RS24825 or HK37_RS23500 or HK37_RS23165 or HK37_RS11470 or HK37_RS10165 or WP_002913953.1 or HK37_RS11470

10. Hydrolysis of Glycyl-L-asparagine (GLYASN1c), EC 3.4.11.23
   Glycyl-L-asparagine + H2O <-> L-asparagine + Glycine  (cytoplasm)
   Genes: WP_002904806.1 or HK37_RS05625 or HK37_RS12770 or HK37_RS24825 or HK37_RS23500 or HK37_RS23165 or HK37_RS11470 or HK37_RS10165 or WP_002913953.1 or HK37_RS11470

11. Hydrolysis of Glycyl-L-aspartate (GLYASP1c), EC 3.4.11.23
   Glycyl-L-aspartate + H2O <-> L-aspartate + Glycine  (cytoplasm)
   Genes: WP_002904806.1 or HK37_RS12770 or HK37_RS05625 or HK37_RS24825 or HK37_RS23500 or HK37_RS23165 or HK37_RS11470 or WP_002913953.1 or HK37_RS10165 or HK37_RS11470

12. Hydrolysis of Glycyl-L-glutamine (GLYGLN1c), EC 3.4.11.23
   Glycyl-L-glutamine + H2O <-> L-glutamine + Glycine  (cytoplasm)
   Genes: HK37_RS05625 or HK37_RS12770 or WP_002904806.1 or HK37_RS24825 or HK37_RS23500 or HK37_RS23165 or HK37_RS11470 or HK37_RS10165 or WP_002913953.1 or HK37_RS11470

13. Hydrolysis of Glycyl-L-glutamate (GLYGLU1c), EC 3.4.11.23
   Glycyl-L-glutamate + H2O <-> L-glutamate + Glycine  (cytoplasm)
   Genes: WP_002904806.1 or HK37_RS05625 or HK37_RS12770 or HK37_RS24825 or HK37_RS23500 or HK37_RS23165 or HK37_RS11470 or HK37_RS10165 or WP_002913953.1 or HK37_RS11470

14. Hydrolysis of Glycylleucine (GLYLEUHYDROc), EC 3.4.11.2
   Glycylleucine + H2O <-> Glycine + L-leucine  (cytoplasm)
   Genes: WP_002904806.1 or HK37_RS05625 or HK37_RS12770 or HK37_RS24825 or HK37_RS23500 or HK37_RS23165 or HK37_RS11470 or HK37_RS10165 or WP_002913953.1 or HK37_RS11470

15. Hydrolysis of Glycylphenylalanine (GLYPHEHYc), EC 3.4.11.2
   Glycylphenylalanine + H2O <-> Glycine + L-phenylalanine  (cytoplasm)
   Genes: HK37_RS05625 or HK37_RS12770 or WP_002904806.1 or HK37_RS24825 or HK37_RS23500 or HK37_RS23165 or HK37_RS11470 or WP_002913953.1 or HK37_RS10165 or HK37_RS11470

16. Hydrolysis of Prolylglycine (GLYPROPRO1c), EC 3.4.13.18
   Glycylproline + H2O <-> Glycine + L-proline  (cytoplasm)
   Genes: WP_002904806.1 or HK37_RS12770 or HK37_RS05625 or HK37_RS24825 or HK37_RS23500 or HK37_RS23165 or HK37_RS11470 or HK37_RS10165 or WP_002913953.1 or HK37_RS11470

17. Hydrolysis of Glycyl-L-tyrosine (GLYTYR1c), EC 3.4.11.23
   Glycyl-L-tyrosine + H2O <-> Glycine + L-tyrosine  (cytoplasm)
   Genes: HK37_RS12770 or HK37_RS05625 or WP_002904806.1 or HK37_RS24825 or HK37_RS23500 or HK37_RS23165 or HK37_RS11470 or HK37_RS10165 or WP_002913953.1 or HK37_RS11470

18. Gly-Cys aminopeptidase (AMPTASEGC)
   Gly-Cys + H2O -> L-cysteine + Glycine  (cytoplasm)
   Genes: HK37_RS05625 or HK37_RS12770 or WP_002904806.1 or HK37_RS24825 or HK37_RS23500 or HK37_RS23165 or HK37_RS11470 or WP_002913953.1 or HK37_RS10165 or HK37_RS11470

Genes: HK37_RS12770, HK37_RS05625, WP_002904806.1, HK37_RS24825, HK37_RS23500, HK37_RS23165, HK37_RS11470, HK37_RS10165, WP_002913953.1